One subsystem of AGORA2 Escherichia coli CB7326, a genome-scale metabolic model of Escherichia coli CB7326, version 2.01: 19 reactions and 13 genes.

reaction | equation | compartment | EC | gene rule | PMID
8-amino-7-oxononanoate synthase | L-alanine + H+ + Pimeloyl-CoA ⇌ 8-Amino-7-oxononanoate + CO2 + CoA | cytosol | 2.3.1.47 | - | -
adenosylmethionine-8-amino-7-oxononanoate transaminase | 8-Amino-7-oxononanoate + S-Adenosyl-L-methionine ⇌ S-Adenosyl-4-methylthio-2-oxobutanoate + 7,8-Diaminononanoate | cytosol | 2.6.1.62 | 1005559.3.868.peg | -
dethiobiotin synthase | ATP + CO2 + 7,8-Diaminononanoate → ADP + Dethiobiotin + 3 H+ + phosphate | cytosol | 6.3.3.3 | 1005559.3.2110.peg or 1005559.3.872.peg | -
Biotin synthase | S-Adenosyl-L-methionine + Dethiobiotin + Sulfur → Biotin + 5-Deoxyadenosine + H+ + L-methionine | cytosol | 2.8.1.6 | 1005559.3.869.peg | -
Biotin-amide amidohydrolase | Biotin amide + H2O ⇌ Biotin + Ammonium | cytosol | - | ECCB7326_RS25335 or WP_001301638.1 | -
Biotin sulfoxide reductase | d-biotin d-sulfoxide + H+ + NADH → Biotin + H2O + NAD+ | cytosol | 1.-.-.- | ECCB7326_RS22900 or WP_000185340.1 | -
Biotin sulfoxide reductase | d-biotin d-sulfoxide + H+ + NADPH → Biotin + H2O + NADP+ | cytosol | 1.-.-.- | ECCB7326_RS22900 or WP_000185340.1 | -
biotin-carboxyl-carrier-protein:carbon-dioxide ligase (ADP-forming) | Holocarboxylase (biotin covalent bound to Lys residue of apoC) + ATP + Bicarbonate → ADP + Carboxybiotin-carboxyl-carrier protein + H+ + phosphate | cytosol | - | (ECCB7326_RS21265 and ECCB7326_RS25405 and unknown gene and ECCB7326_RS21260) or WP_000815575.1 | -
Biotinidase (Biotin) | Biocytin + H2O → Biotin + L-lysine | cytosol | 3.5.1.12 | ECCB7326_RS25335 or WP_001301638.1 | -
Malonyl-CoA methyltransferase BioC | S-Adenosyl-L-methionine + Malonyl-CoA → S-Adenosyl-L-homocysteine + Malonyl-CoA methyl ester | cytosol | 2.1.1.197 | - | -
Malonyl-CoA condensation catalyzed by FabH | H+ + Malonyl-[acyl-carrier protein] + Malonyl-CoA methyl ester → 3-ketoglutaryl-ACP methyl ester + CO2 + CoA | cytosol | - | - | -
3-ketoacyl-ACP-reductase (FabG) | 3-ketoglutaryl-ACP methyl ester + H+ + NADPH → 3-hydroxyglutaryl-ACP methyl ester + NADP+ | cytosol | - | - | -
3-hydroxyacyl-ACP-dehydratase (FabZ) | 3-hydroxyglutaryl-ACP methyl ester → Enoylglutaryl-ACP methyl ester + H2O | cytosol | - | - | -
Enoyl-ACP-reductase (FabI) | Enoylglutaryl-ACP methyl ester + H+ + NADPH → Glutaryl-ACP methyl ester + NADP+ | cytosol | - | - | -
Glutaryl-ACP condensation catalyzed by FabB or FabF | Glutaryl-ACP methyl ester + H+ + Malonyl-[acyl-carrier protein] → 3-ketopimeloyl-ACP methyl ester + acyl carrier protein + CO2 | cytosol | - | - | -
3-ketoacyl-ACP-reductase (FabG) | 3-ketopimeloyl-ACP methyl ester + H+ + NADPH → 3-hydroxypimeloyl-ACP methyl ester + NADP+ | cytosol | - | - | -
3-hydroxyacyl-ACP-dehydratase (FabZ) | 3-hydroxypimeloyl-ACP methyl ester → Enoylpimeloyl-ACP methyl ester + H2O | cytosol | - | - | -
Enoyl-ACP-reductase (FabI) | Enoylpimeloyl-ACP methyl ester + H+ + NADPH → NADP+ + Pimeloyl-ACP methyl ester | cytosol | - | - | -
Cleavage of ester from pimeloyl-ACP methyl ester (BioH) | H2O + Pimeloyl-ACP methyl ester → H+ + methanol + Pimeloyl-ACP | cytosol | 3.1.1.85 | 1005559.3.4183_4.peg | -

Genes: 1005559.3.868.peg, ECCB7326_RS25335, WP_001301638.1, ECCB7326_RS22900, WP_000185340.1, ECCB7326_RS21265, ECCB7326_RS25405, ECCB7326_RS21260, WP_000815575.1, 1005559.3.869.peg, 1005559.3.2110.peg, 1005559.3.872.peg, 1005559.3.4183_4.peg

Subsystem: Biotin metabolism